One subsystem of Generated by homology with MetaCyc database (JunGeng/Microbiota-D3), a genome-scale metabolic model of an organism or community that the file does not name: 4 reactions and 3 genes.

1. inosine monophosphate cyclohydrolase;IMP cyclohydrolase, EC 3.5.4.10
   IMP + H2O <=> 5-formamido-1-(5-phospho-D-ribosyl)-imidazole-4-carboxamide  (system)
   Genes: WP_012740695.1

2. phosphoribosylaminoimidazolecarboxamide formyltransferase;AICAR transformylase;aminoimidazole carboxamide ribonucleotide formyltransferase, EC 2.1.2.3
   5-amino-1-(5-phospho-D-ribosyl)imidazole-4-carboxamide + FORMYL-THF-GLU-N <=> 5-formamido-1-(5-phospho-D-ribosyl)-imidazole-4-carboxamide + H4PteGlun  (system)
   Genes: WP_012740695.1

3. phosphoribosylaminoimidazole-succinocarboxamide synthase;phosphoribosylamidoimidazole-succinocarboxamide synthetase, EC 6.3.2.6
   ATP + L-aspartate + 5-amino-1-(5-phospho-D-ribosyl)imidazole-4-carboxylate => ADP + 5'-phosphoribosyl-4-(N-succinocarboxamide)-5-aminoimidazole + H+ + phosphate  (system)
   Genes: WP_041688443.1

4. adenylosuccinate lyase;SAICAR lyase;5'-phosphoribosyl-4-(N-succinocarboxamide)-5-aminoimidazole lyase, EC 4.3.2.2
   5'-phosphoribosyl-4-(N-succinocarboxamide)-5-aminoimidazole <=> 5-amino-1-(5-phospho-D-ribosyl)imidazole-4-carboxamide + fumarate  (system)
   Genes: WP_041687929.1

Genes: WP_012740695.1, WP_041687929.1, WP_041688443.1

Subsystem: inosine-5'-phosphate biosynthesis I